9-cis, 11-trans-octadecadienoyl-CoA degradation (isomerase-dependent, yeast) in Stanieria cyanosphaera
Subsystem of Stanieria-Cyanosphaera (paromita98/RECONSTRUCTION-OF-GENOME-SCALE-METABOLIC-MODEL), a genome-scale metabolic model of Stanieria cyanosphaera. It holds 24 reactions.

1. Succinyl-CoA:acetyl-CoA C-acyltransferase, EC 2.3.1.9, 2.3.1.16
   CoA + 3-Oxoadipyl-CoA → Acetyl-CoA + Succinyl-CoA  (cytosol)

2. acetyl-CoA:propanoyl-CoA 2-C-acetyltransferase, EC 2.3.1.9, 2.3.1.16
   Acetyl-CoA + Propionyl-CoA ⇌ CoA + 2-Methylacetoacetyl-CoA  (cytosol)

3. butanoyl-CoA:acetyl-CoA C-butanoyltransferase, EC 2.3.1.9, 2.3.1.16
   Acetyl-CoA + Butyryl-CoA ⇌ CoA + 3-Oxohexanoyl-CoA  (cytosol)

4. Octanoyl-CoA:acetyl-CoA C-acyltransferase, EC 2.3.1.9, 2.3.1.16
   Acetyl-CoA + Octanoyl-CoA ⇌ CoA + 3-Oxodecanoyl-CoA  (cytosol)

5. myristoyl-CoA:acetylCoA C-myristoyltransferase, EC 2.3.1.9, 2.3.1.16
   Acetyl-CoA + Myristoyl-CoA ⇌ CoA + 3-Oxopalmitoyl-CoA  (cytosol)

6. Decanoyl-CoA:acetyl-CoA C-acyltransferase, EC 2.3.1.9, 2.3.1.16
   Acetyl-CoA + Decanoyl-CoA ⇌ CoA + 3-Oxododecanoyl-CoA  (cytosol)

7. Hexanoyl-CoA:acetyl-CoA C-acyltransferase, EC 2.3.1.9, 2.3.1.16
   Acetyl-CoA + Hexanoyl-CoA ⇌ CoA + 3-Oxooctanoyl-CoA  (cytosol)

8. rxn03796, EC 2.3.1.9, 2.3.1.16
   CoA + Benzoyl acetyl-CoA ⇌ H+ + Acetyl-CoA + Benzoyl-CoA  (cytosol)

9. Acyl-CoA:acetyl-CoA C-acyltransferase, EC 2.3.1.9, 2.3.1.16
   Acetyl-CoA + Acyl-CoA ⇌ CoA + 3-Oxoacyl-CoA  (cytosol)

10. Lauroyl-CoA:acetyl-CoA C-acyltransferase, EC 2.3.1.9, 2.3.1.16
   Acetyl-CoA + Lauroyl-CoA ⇌ CoA + 3-Oxotetradecanoyl-CoA  (cytosol)

11. rxn07681, EC 2.3.1.9, 2.3.1.16
   Acetyl-CoA + OPC6-CoA ⇌ CoA + 3-Oxo-OPC8-CoA  (cytosol)

12. rxn07685, EC 2.3.1.9, 2.3.1.16
   Acetyl-CoA + OPC4-CoA ⇌ CoA + 3-Oxo-OPC6-CoA  (cytosol)

13. rxn07689, EC 2.3.1.9, 2.3.1.16
   Acetyl-CoA + (+)-7-Isojasmonic acid CoA ⇌ CoA + 3-Oxo-OPC4-CoA  (cytosol)

14. rxn07727, EC 2.3.1.9, 2.3.1.16
   Acetyl-CoA + (4Z,7Z,10Z,13Z,16Z,19Z)-Docosahexaenoyl-CoA ⇌ CoA + (6Z,9Z,12Z,15Z,18Z,21Z)-3-Oxotetracosahexa-6,9,12,15,18,21-enoyl-CoA  (cytosol)

15. rxn07743, EC 2.3.1.9, 2.3.1.16
   Acetyl-CoA + (4Z,7Z,10Z,13Z,16Z)-Docosapentaenoyl-CoA ⇌ CoA + (6Z,9Z,12Z,15Z,18Z)-3-Oxotetracosapenta-6,9,12,15,18-enoyl-CoA  (cytosol)

16. 7-methyl-3-oxo-6-octenoyl-CoA:acetyl-CoA C-acyltransferase, EC 2.3.1.9, 2.3.1.16
   CoA + 7-Methyl-3-oxo-6-octenoyl-CoA ⇌ Acetyl-CoA + 5-Methylhex-4-enoyl-CoA  (cytosol)

17. 3-methylcrotonyl-CoA:acetyl-CoA C-acyltransferase, EC 2.3.1.9, 2.3.1.16
   CoA + 5-Methyl-3-oxo-4-hexenoyl-CoA ⇌ H+ + Acetyl-CoA + Dimethylacryloyl-CoA  (cytosol)

18. acetyl-CoA C-acyltransferase, putative / 3-ketoacyl-CoA thiolase, putative, EC 2.3.1.9, 2.3.1.16
   CoA + 3alpha,7alpha-Dihydroxy-5beta-24-oxocholestanoyl-CoA → Propionyl-CoA + Chenodeoxyglycocholoyl-CoA  (cytosol)

19. 3-ketoacyl-CoA thiolase, EC 2.3.1.9, 2.3.1.16
   CoA + 3-Oxostearoyl-CoA → H+ + Acetyl-CoA + Palmitoyl-CoA  (cytosol)

20. acyl-CoA oxidase (hexadecanoyl-CoA), peroxisomal, EC 1.3.3.6
   O2 + Palmitoyl-CoA → H2O2 + (2E)-Hexadecenoyl-CoA  (cytosol)

21. acyl-CoA oxidase (octadecanoyl-CoA), peroxisomal, EC 1.3.3.6
   H+ + O2 + strcoa → H2O2 + (2E)-Octadecenoyl-CoA  (cytosol)

22. acyl-CoA oxidase, EC 1.3.3.6
   O2 + Myristoyl-CoA → H2O2 + (2E)-Tetradecenoyl-CoA  (cytosol)

23. acyl-CoA oxidase (dodecanoyl-CoA), peroxisomal, EC 1.3.3.6
   O2 + Lauroyl-CoA → H2O2 + (2E)-Dodecenoyl-CoA  (cytosol)

24. acyl-CoA oxidase (decanoyl-CoA), peroxisomal, EC 1.3.3.6
   O2 + Decanoyl-CoA → H2O2 + (2E)-Decenoyl-CoA  (cytosol)